KBase model GCF_000299455.1: Inorganic Ion Transport and Metabolism
Organism: Escherichia coli O104:H4 str. 2011C-3493
13 reactions and 21 genes.
The model file names no subsystems; reactions are grouped by the subsystem or pathway that their identifiers have in BiGG, VMH, KEGG or MetaCyc, so a group may be only a fragment of its pathway.

1. Cadmium-translocating P-type ATPase, EC 3.6.3.3, 3.6.3.46, 3.A.3.-.-
   H2O [cytosol] + ATP [cytosol] + Cd2+ [cytosol] → ADP [cytosol] + Phosphate [cytosol] + H+ [cytosol] + Cd2+ [extracellular space]
   Genes: O3K_01710 and O3K_19070 and O3K_01545

2. FMNH2-dependent monooxygenase (sulfoacetate)
   O2 + FMNH2 + Sulfoacetate → H2O + Glyoxalate + FMN + H+ + Sulfite  (cytosol)
   Genes: O3K_16665

3. iron (II) transport via ABC system
   H2O [cytosol] + ATP [cytosol] + Fe2+ [extracellular space] → ADP [cytosol] + Phosphate [cytosol] + H+ [cytosol] + Fe2+ [cytosol]
   Genes: O3K_02015

4. phosphate-transporting ATPase, EC 3.6.3.27, 3.A.1.7.-, 7.3.2.1
   H2O [cytosol] + ATP [cytosol] + Phosphate [extracellular space] ⇌ ADP [cytosol] + 2 Phosphate [cytosol] + H+ [cytosol]
   Genes: O3K_01915 and O3K_25205 and O3K_25210 and O3K_25215 and O3K_25200

5. zinc transport via ABC system, EC 3.A.1.15.-, 7.2.2.s
   H2O [cytosol] + ATP [cytosol] + Zn2+ [extracellular space] → ADP [cytosol] + Phosphate [cytosol] + Zn2+ [cytosol] + H+ [cytosol]
   Genes: O3K_10640 and O3K_10645 and O3K_10635

6. K(+)-importing ATPase, EC 3.6.3.10, 3.6.3.12, 7.2.2.d
   H2O [cytosol] + ATP [cytosol] + K+ [extracellular space] → ADP [cytosol] + Phosphate [cytosol] + H+ [cytosol] + K+ [cytosol]
   Genes: O3K_18165 or O3K_18160 or O3K_18170

7. FMN-dependent monooxygenase (taurine), EC 1.14.14.5
   O2 + Taurine + FMNH2 → H2O + FMN + H+ + Sulfite + Aminoacetaldehyde  (cytosol)
   Genes: O3K_16665

8. sulfate-transporting ATPase, EC 3.6.3.25
   H2O [cytosol] + ATP [cytosol] + Sulfate [extracellular space] → ADP [cytosol] + Phosphate [cytosol] + Sulfate [cytosol] + H+ [cytosol]
   Genes: O3K_07335 or (O3K_07285 and O3K_07295 and O3K_07280 and O3K_07290)

9. ATP phosphohydrolase (ferric-ion-transporting), EC 3.6.3.30, 7.2.2.e
   H2O [cytosol] + ATP [cytosol] + fe3 [extracellular space] → ADP [cytosol] + Phosphate [cytosol] + H+ [cytosol] + fe3 [cytosol]

10. Mercury (Hg+2) ABC transporter
   H2O [cytosol] + ATP [cytosol] + Hg2+ [cytosol] → ADP [cytosol] + Phosphate [cytosol] + H+ [cytosol] + Hg2+ [extracellular space]
   Genes: O3K_01545 and O3K_19070 and O3K_01710

11. FMNH2-dependent monooxygenase (ethanesulfonate)
   O2 + FMNH2 + ethanesulfonate → H2O + FMN + H+ + Acetaldehyde + Sulfite  (cytosol)
   Genes: O3K_16665

12. thiosulfate transport via ABC system, EC 3.6.3.25, 7.3.2.d
   H2O [cytosol] + ATP [cytosol] + H2S2O3 [extracellular space] → ADP [cytosol] + Phosphate [cytosol] + H+ [cytosol] + H2S2O3 [cytosol]
   Genes: O3K_07280 or O3K_07295

13. FMNH2-dependent monooxygenase, EC 1.14.14.5
   O2 + FMNH2 + Isethionate → H2O + FMN + H+ + Sulfite + Glycolaldehyde  (cytosol)
   Genes: O3K_16665